Achromobacter xylosoxidans GCA_000186185.1 (cristalzucsd/Achromobacter_xylosoxidans): Glycine and Serine Metabolism
Organism: Achromobacter xylosoxidans
18 reactions and 30 genes.
The model file names no subsystems; reactions are grouped by the subsystem or pathway that their identifiers have in BiGG, VMH, KEGG or MetaCyc, so a group may be only a fragment of its pathway.

1. L-threonine dehydrogenase, EC 1.1.1.103
   L-Threonine + NAD+ → H+ + L-2-Amino-3-oxobutanoate + NADH  (cytoplasm)
   Genes: G_EFV86167__46__1 [EFV86167.1]

2. Glycine C-acetyltransferase, EC 2.3.1.29, 2.3.1.37
   Acetyl-CoA + Glycine ⇌ L-2-Amino-3-oxobutanoate + CoA  (cytoplasm)
   Genes: G_EFV84241__46__1 [EFV84241.1]

3. Glycerate kinase, EC 2.7.1.31, 2.7.1.165
   ATP + (R)-Glycerate → D-Glycerate 2-phosphate + H+ + ADP  (cytoplasm)
   Genes: G_EFV82982__46__1 [EFV82982.1]

4. (S)-alpha-hydroxyglutarate dehydrogenase, EC 1.1.1.272, 1.1.1.399
   NAD+ + (S)-2-Hydroxyglutarate ⇌ 2-Oxoglutarate + H+ + NADH  (cytoplasm)
   Genes: G_EFV84883__46__1 [EFV84883.1]

5. (R)-alpha-hydroxyglutarate dehydrogenase
   NAD+ + (R)-2-Hydroxyglutarate ⇌ 2-Oxoglutarate + H+ + NADH  (cytoplasm)
   Genes: G_EFV84883__46__1 [EFV84883.1]

6. Phospho-L-serine phosphatase (periplasmic), EC 3.1.3.3
   H2O + O-Phospho-L-serine → L-Serine + Phosphate  (periplasm)
   Genes: G_EFV82910__46__1 [EFV82910.1] or G_EFV82604__46__1 [EFV82604.1] or G_EFV83608__46__1 [EFV83608.1]

7. N-methyltryptophan oxidase, EC 1.5.3.2
   O2 + N-Methyltryptophan + H2O → Formaldehyde + L-Tryptophan + Hydrogen peroxide  (cytoplasm)
   Genes: G_EFV82322__46__1 [EFV82322.1] or G_EFV82313__46__1 [EFV82313.1] or G_EFV83395__46__1 [EFV83395.1] or G_EFV87406__46__1 [EFV87406.1]

8. Phosphoglycerate dehydrogenase, EC 1.1.1.95
   3-Phospho-D-glycerate + NAD+ → H+ + NADH + 3-Phosphohydroxypyruvate  (cytoplasm)
   Genes: G_EFV82311__46__1 [EFV82311.1] or G_EFV84986__46__1 [EFV84986.1] or G_EFV84930__46__1 [EFV84930.1] or G_EFV84883__46__1 [EFV84883.1] or G_EFV83053__46__1 [EFV83053.1] or G_EFV87515__46__1 [EFV87515.1] or G_EFV85378__46__1 [EFV85378.1] or G_EFV84678__46__1 [EFV84678.1] or G_EFV87604__46__1 [EFV87604.1] or G_EFV86671__46__1 [EFV86671.1]

9. Phosphoserine transaminase, EC 2.6.1.52
   L-Glutamate + 3-Phosphohydroxypyruvate → 2-Oxoglutarate + O-Phospho-L-serine  (cytoplasm)
   Genes: G_EFV83518__46__1 [EFV83518.1]

10. Phosphoserine phosphatase (L-serine), EC 3.1.3.3
   O-Phospho-L-serine + H2O → L-Serine + Phosphate  (cytoplasm)
   Genes: G_EFV82910__46__1 [EFV82910.1] or G_EFV82604__46__1 [EFV82604.1] or G_EFV83608__46__1 [EFV83608.1]

11. L-serine deaminase, EC 4.3.1.15, 4.3.1.19, 4.3.1.17
   L-Serine → Ammonium + Pyruvate  (cytoplasm)
   Genes: G_EFV82701__46__1 [EFV82701.1] or G_EFV83385__46__1 [EFV83385.1]

12. Glycine hydroxymethyltransferase, reversible, EC 2.1.2.1
   L-Serine + 5,6,7,8-Tetrahydrofolate ⇌ 5,10-Methylenetetrahydrofolate + H2O + Glycine  (cytoplasm)
   Genes: G_EFV83161__46__1 [EFV83161.1] or G_EFV83161__46__1 [EFV83161.1]

13. 4-hydroxy-L-threonine aldolase
   4-Hydroxy-L-threonine ⇌ Glycine + Glycolaldehyde  (cytoplasm)
   Genes: G_EFV82518__46__1 [EFV82518.1]

14. L-serine dehydrogenase, EC 1.1.1.276
   L-Serine + NADP+ ⇌ H+ + 2-Aminomalonate semialdehyde + NADPH  (cytoplasm)
   Genes: G_EFV86264__46__1 [EFV86264.1]

15. D-serine dehydrogenase
   NADP+ + D-Serine ⇌ H+ + 2-Aminomalonate semialdehyde + NADPH  (cytoplasm)
   Genes: G_EFV84961__46__1 [EFV84961.1]

16. D-serine deaminase, EC 4.3.1.18
   D-Serine → Ammonium + Pyruvate  (cytoplasm)
   Genes: G_EFV82730__46__1 [EFV82730.1]

17. S-2-hydroxyglutarate oxidase
   O2 + (S)-2-Hydroxyglutarate → 2-Oxoglutarate + Hydrogen peroxide  (cytoplasm)
   Genes: G_EFV82893__46__1 [EFV82893.1]

18. Sarcosine oxidase, EC 1.5.3.1
   O2 + H2O + Sarcosine → Formaldehyde + Glycine + Hydrogen peroxide  (cytoplasm)
   Genes: G_EFV82323__46__1 [EFV82323.1]

Genes: G_EFV82701__46__1, G_EFV83385__46__1, G_EFV86167__46__1, G_EFV83161__46__1, G_EFV84241__46__1, G_EFV82982__46__1, G_EFV83518__46__1, G_EFV82910__46__1, G_EFV82604__46__1, G_EFV83608__46__1, G_EFV84883__46__1, G_EFV82322__46__1, G_EFV82313__46__1, G_EFV83395__46__1, G_EFV87406__46__1, G_EFV82311__46__1, G_EFV84986__46__1, G_EFV84930__46__1, G_EFV83053__46__1, G_EFV87515__46__1, G_EFV85378__46__1, G_EFV84678__46__1, G_EFV87604__46__1, G_EFV86671__46__1, G_EFV82730__46__1, G_EFV86264__46__1, G_EFV82893__46__1, G_EFV82518__46__1, G_EFV84961__46__1, G_EFV82323__46__1